One subsystem of AGORA2 Staphylococcus aureus M0154, a genome-scale metabolic model of Staphylococcus aureus M0154, version 2.01: 22 reactions and 27 genes.

reaction | equation | compartment | EC | gene rule | PMID
aldehyde dehydrogenase (aminoacetaldehyde, nad[c]) | Aminoacetaldehyde + H2O + NAD+ <=> Glycine + 2 H+ + NADH | cytosol | 1.2.1.3 | UG7_RS04320 or UG7_RS05205 | -
acetoin dehydrogenase | (R)-Acetoin + NAD+ => Diacetyl + H+ + NADH | cytosol | 1.1.1.5 | UG7_RS08625 or UG7_RS17805 | -
2-Oxogluterate synthase | CO2 + NADH + Succinyl-CoA => 2-Oxoglutarate + CoA + NAD+ | cytosol | 1.2.4.2, 1.8.1.4, 2.3.1.61 | UG7_RS14975 or UG7_RS14970 | -
alcohol dehydrogenase (glycerol) | D-Glyceraldehyde + H+ + NADH <=> Glycerol + NAD+ | cytosol | 1.1.1.1 | UG7_RS11050 or UG7_RS08735 | -
Dihydroxyacetone phosphotransferase | glycerone + Phosphoenolpyruvate => Dihydroxyacetone phosphate + Pyruvate | cytosol | 2.7.1.121 | UG7_RS11270 or UG7_RS11270 or UG7_RS11265 or UG7_RS11260 | -
D-Lactate Dehydrogenase | D-lactate + NAD+ <=> H+ + NADH + Pyruvate | cytosol | 1.1.1.28 | UG7_RS07165 or UG7_RS07345 | -
pyruvate formate lyase | CoA + Pyruvate => Acetyl-CoA + Formate | cytosol | 2.3.1.54 | UG7_RS09115 or UG7_RS09120 | -
acetaldehyde dehydrogenase (acetylating) | Acetaldehyde + CoA + NAD+ <=> Acetyl-CoA + H+ + NADH | cytosol | 1.2.1.10 | UG7_RS08735 | -
Acetyl-CoA:carbon-dioxide ligase (ADP-forming) | Acetyl-CoA + Carboxybiotin-carboxyl-carrier protein => Holocarboxylase (biotin covalent bound to Lys residue of apoC) + Malonyl-CoA | cytosol | 6.4.1.2 | UG7_RS16350 and UG7_RS16355 | -
phosphotransacetylase | Acetyl-CoA + phosphate <=> Acetyl phosphate + CoA | cytosol | 2.3.1.8 | UG7_RS10965 | -
acetate kinase | Acetate + ATP <=> Acetyl phosphate + ADP | cytosol | 2.7.2.1 | UG7_RS16405 | -
acylphosphatase (2) | Acetyl phosphate + H2O => Acetate + H+ + phosphate | cytosol | 3.6.1.7 | UG7_RS14930 | -
pyruvate oxidase | H2O + Pyruvate + Ubiquinone-8 => Acetate + CO2 + Ubiquinol-8 | cytosol | 1.2.2.2 | UG7_RS07245 or UG7_RS07245 | -
pyruvate decarboxylase | H+ + Pyruvate => Acetaldehyde + CO2 | cytosol | 4.1.1.1 | UG7_RS08930 | -
Hydroxyacylglutathione Hydrolase | H2O + (R)-S-lactoylglutathionate(1-) => Reduced glutathione + H+ + D-lactate | cytosol | 3.1.2.6 | UG7_RS15610 | -
D-Lactate dehydrogenase irreversible | 2 Ferricytochrome c + D-lactate => 2 Ferrocytochrome C + 2 H+ + Pyruvate | cytosol | 1.1.2.4, 1.1.2.5 | UG7_RS07165 or UG7_RS07345 | -
D-lactate dehydrogenase | D-lactate + Ubiquinone-8 => Pyruvate + Ubiquinol-8 | cytosol | 1.1.2.4 | UG7_RS07165 or UG7_RS07345 | -
Lactaldehyde Dehydrogenase | H2O + (S)-lactaldehyde + NAD+ => 2 H+ + L-lactate + NADH | cytosol | 1.2.1.22 | UG7_RS08830 | -
L-Lactate dehydrogenase, irreversible | 2 Ferricytochrome c + L-lactate => 2 Ferrocytochrome C + 2 H+ + Pyruvate | cytosol | - | UG7_RS07560 or UG7_RS09190 | -
L-Lactate dehydrogenase (ubiquinone) | L-lactate + Ubiquinone-8 => Pyruvate + Ubiquinol-8 | cytosol | 1.1.2.3 | UG7_RS09190 or UG7_RS07560 | -
L-Lactate dehydrogenase (menaquinone) | L-lactate + Menaquinone 8 => Menaquinol 8 + Pyruvate | cytosol | 1.1.2.3 | UG7_RS07560 or UG7_RS09190 | -
Malic Enzyme (NADP) | L-malate + NADP+ => CO2 + NADPH + Pyruvate | cytosol | 1.1.1.40 | UG7_RS16360 | -

Subsystem: Pyruvate metabolism